Pyrimidine metabolism in Lactiplantibacillus fabifermentans DSM 21115
Subsystem of Lactobacillus fabifermentans DSM 21115 (Tjmoutinho/Lactobacillus), a genome-scale metabolic model of Lactiplantibacillus fabifermentans DSM 21115. It holds 43 reactions and 41 genes.
The model file names no subsystems; reactions are grouped by the subsystem or pathway that their identifiers have in BiGG, VMH, KEGG or MetaCyc, so a group may be only a fragment of its pathway.

1. ATP:CMP phosphotransferase, EC 2.7.4.14, 2.7.4.25
   ATP + CMP + H+ ⇌ ADP + CDP  (cytosol)
   Genes: 1578_._21_._peg_._1654

2. 2'-Deoxycytidine diphosphate:oxidized-thioredoxin 2'-oxidoreductase, EC 1.17.4.1
   CDP + trdrd → H2O + dCDP + trdox  (cytosol)
   Genes: 1578_._21_._peg_._1059 and 1578_._21_._peg_._1060 and 1578_._21_._peg_._925

3. ATP:dCDP phosphotransferase, EC 2.7.4.6
   ATP + dCDP ⇌ ADP + dCTP  (cytosol)
   Genes: 1578_._21_._peg_._276

4. ATP:dCMP phosphotransferase, EC 2.7.4.14, 2.7.4.25
   ATP + H+ + dCMP ⇌ ADP + dCDP  (cytosol)
   Genes: 1578_._21_._peg_._1654

5. NADPH:oxidized-thioredoxin oxidoreductase, EC 1.6.4.5, 1.8.1.9
   NADPH + H+ + trdox ⇌ NADP + trdrd  (cytosol)
   Genes: 1578_._21_._peg_._1262 or 1578_._21_._peg_._1959

6. 2'-Deoxyuridine 5'-triphosphate:oxydized-thioredoxin 2'-oxidoreductase, EC 1.17.4.2
   CTP + trdrd → H2O + dCTP + trdox  (cytosol)
   Genes: 1578_._21_._peg_._1414

7. 2'-Deoxyuridine 5'-triphosphate:oxydized-thioredoxin 2'-oxidoreductase, EC 1.17.4.2
   UTP + trdrd → H2O + dUTP + trdox  (cytosol)
   Genes: 1578_._21_._peg_._1414

8. ATP:dUDP phosphotransferase, EC 2.7.4.6
   ATP + dUDP ⇌ ADP + dUTP  (cytosol)
   Genes: 1578_._21_._peg_._276

9. dUTP nucleotidohydrolase, EC 3.6.1.19, 3.6.1.23
   H2O + dUTP → PPi + 2 H+ + dUMP  (cytosol)
   Genes: 1578_._21_._peg_._1891 or 1578_._21_._peg_._2250

10. ATP:deoxyuridine 5'-phosphotransferase, EC 2.7.1.21
   ATP + Deoxyuridine ⇌ ADP + H+ + dUMP  (cytosol)
   Genes: 1578_._21_._peg_._1702

11. ATP:dUMP phosphotransferase, EC 2.7.4.4, 2.7.4.9
   ATP + H+ + dUMP ⇌ ADP + dUDP  (cytosol)
   Genes: 1578_._21_._peg_._2107

12. 5,10-Methylenetetrahydrofolate:dUMP C-methyltransferase, EC 2.1.1.45
   5-10-Methylenetetrahydrofolate + dUMP → dTMP + Dihydrofolate  (cytosol)
   Genes: 1578_._21_._peg_._1667

13. ATP:thymidine 5'-phosphotransferase, EC 2.7.1.21
   ATP + Thymidine ⇌ ADP + H+ + dTMP  (cytosol)
   Genes: 1578_._21_._peg_._1702

14. ATP:dTMP phosphotransferase, EC 2.7.4.12, 2.7.4.13, 2.7.4.9
   ATP + H+ + dTMP ⇌ ADP + dTDP  (cytosol)
   Genes: 1578_._21_._peg_._1051

15. ATP:dTDP phosphotransferase, EC 2.7.4.6
   ATP + dTDP ⇌ ADP + TTP  (cytosol)
   Genes: 1578_._21_._peg_._276

16. 2'-Deoxyuridine 5'-diphosphate:oxidized-thioredoxin 2'-oxidoreductase, EC 1.17.4.1
   UDP + trdrd → H2O + dUDP + trdox  (cytosol)
   Genes: 1578_._21_._peg_._1059 and 1578_._21_._peg_._1060 and 1578_._21_._peg_._925

17. ATP:CDP phosphotransferase, EC 2.7.4.6
   ATP + CDP ⇌ ADP + CTP  (cytosol)
   Genes: 1578_._21_._peg_._276

18. UTP:ammonia ligase(ADP-forming), EC 6.3.4.2
   ATP + NH3 + UTP ⇌ ADP + Phosphate + CTP + 2 H+  (cytosol)
   Genes: 1578_._21_._peg_._392 or 1578_._21_._peg_._1343

19. dCMP aminohydrolase, EC 3.5.4.12
   H2O + H+ + dCMP → NH3 + dUMP  (cytosol)
   Genes: 1578_._21_._peg_._1144

20. Orotidine-5'-phosphate:diphosphate phospho-alpha-D-ribosyl-transferase, EC 2.4.2.10
   PRPP + Orotate → PPi + H+ + Orotidylic acid  (cytosol)
   Genes: 1578_._21_._peg_._14 or 1578_._21_._peg_._31

21. orotidine-5'-phosphate carboxy-lyase (UMP-forming), EC 4.1.1.23
   H+ + Orotidylic acid → CO2 + UMP  (cytosol)
   Genes: 1578_._21_._peg_._15

22. GTP:uridine 5'-phosphotransferase, EC 2.7.1.48
   GTP + Uridine ⇌ GDP + H+ + UMP  (cytosol)
   Genes: 1578_._21_._peg_._2057

23. ATP:UMP phosphotransferase, EC 2.7.4.14, 2.7.4.22, 2.7.4.4
   ATP + H+ + UMP ⇌ ADP + UDP  (cytosol)
   Genes: 1578_._21_._peg_._968 or 1578_._21_._peg_._2107

24. ATP:uridine 5'-phosphotransferase, EC 2.7.1.48
   ATP + Uridine ⇌ ADP + H+ + UMP  (cytosol)
   Genes: 1578_._21_._peg_._2057

25. ITP:uridine 5'-phosphotransferase, EC 2.7.1.48
   ITP + Uridine ⇌ H+ + IDP + UMP  (cytosol)
   Genes: 1578_._21_._peg_._2057

26. ITP:cytidine 5'-phosphotransferase, EC 2.7.1.48
   ITP + Cytidine ⇌ CMP + H+ + IDP  (cytosol)
   Genes: 1578_._21_._peg_._1654

27. (S)-Dihydroorotate amidohydrolase, EC 3.5.2.3
   H2O + S-Dihydroorotate ⇌ H+ + N-Carbamoyl-L-aspartate  (cytosol)
   Genes: 1578_._21_._peg_._19

28. GTP:cytidine 5'-phosphotransferase, EC 2.7.1.-, 2.7.1.48
   GTP + Cytidine ⇌ GDP + CMP + H+  (cytosol)
   Genes: 1578_._21_._peg_._2057

29. 2',3'-Cyclic CMP 3'-nucleotidohydrolase, EC 3.1.4.16
   H2O + 2',3'-Cyclic CMP → H+ + 3'-CMP  (cytosol)
   Genes: 1578_._21_._peg_._2243

30. 5,6-Dihydrouracil:NAD+ oxidoreductase, EC 1.3.1.1
   NAD + Hydrouracil ⇌ NADH + H+ + Uracil  (cytosol)
   Genes: 1578_._21_._peg_._332

31. uracil hydro-lyase (adding D-ribose 5-phosphate;pseudouridine-5'-phosphate-forming), EC 3.2.-.-, 4.2.1.70
   Uracil + ribose-5-phosphate → H2O + Pseudouridine 5'-phosphate  (cytosol)
   Genes: 1578_._21_._peg_._1467 and 1578_._21_._peg_._1649 and 1578_._21_._peg_._315

32. UMP:diphosphate phospho-alpha-D-ribosyltransferase, EC 2.4.2.9
   Uracil + PRPP → PPi + H+ + UMP  (cytosol)
   Genes: (1578_._21_._peg_._1468 or 1578_._21_._peg_._21) and 1578_._21_._peg_._1708

33. Uridine:phosphate alpha-D-ribosyltransferase, EC 2.4.2.2, 2.4.2.3
   Phosphate + Uridine ⇌ Uracil + Ribose 1-phosphate  (cytosol)
   Genes: 1578_._21_._peg_._2405

34. 2',3'-Cyclic UMP 3'-nucleotidohydrolase, EC 3.1.4.16
   H2O + 2',3'-Cyclic UMP → H+ + 3'-UMP  (cytosol)
   Genes: 1578_._21_._peg_._2243

35. hydrogen-carbonate:L-glutamine amido-ligase (ADP-forming, carbamate-phosphorylating), EC 6.3.5.5
   H2O + 2 ATP + L-Glutamine + H2CO3 → 2 ADP + Phosphate + L-Glutamate + 2 H+ + Carbamoylphosphate  (cytosol)
   Genes: (1578_._21_._peg_._1469 or 1578_._21_._peg_._1713 or 1578_._21_._peg_._18) and (1578_._21_._peg_._1470 or 1578_._21_._peg_._17 or 1578_._21_._peg_._1712)

36. Carbamoyl-phosphate:L-aspartate carbamoyltransferase, EC 2.1.3.2
   L-Aspartate + Carbamoylphosphate → Phosphate + H+ + N-Carbamoyl-L-aspartate  (cytosol)
   Genes: 1578_._21_._peg_._1249 or 1578_._21_._peg_._20

37. ATP:cytidine 5'-phosphotransferase, EC 2.7.1.-, 2.7.1.213, 2.7.1.48
   ATP + Cytidine ⇌ ADP + CMP + H+  (cytosol)
   Genes: 1578_._21_._peg_._2057

38. Deoxycytidine aminohydrolase, EC 3.5.4.14, 3.5.4.5
   H2O + H+ + Deoxycytidine → NH3 + Deoxyuridine  (cytosol)
   Genes: 1578_._21_._peg_._2095

39. Cytidine aminohydrolase, EC 3.5.4.5
   H2O + H+ + Cytidine → NH3 + Uridine  (cytosol)
   Genes: 1578_._21_._peg_._2095

40. 5,6-Dihydrothymine:NAD+ oxidoreductase, EC 1.3.1.1
   NAD + Dihydrothymine ⇌ NADH + H+ + Thymine  (cytosol)
   Genes: 1578_._21_._peg_._332

41. ATP:UDP phosphotransferase, EC 2.7.4.6
   ATP + UDP ⇌ ADP + UTP  (cytosol)
   Genes: 1578_._21_._peg_._276

42. UTP:L-glutamine amido-ligase (ADP-forming), EC 6.3.4.2
   H2O + ATP + L-Glutamine + UTP → ADP + Phosphate + L-Glutamate + CTP + 2 H+  (cytosol)
   Genes: 1578_._21_._peg_._392 or 1578_._21_._peg_._1343

43. UTP:cytidine 5'-phosphotransferase, EC 2.7.1.48
   UTP + Cytidine ⇌ UDP + CMP + H+  (cytosol)
   Genes: 1578_._21_._peg_._2057